ER (cumbof/muODE): gallate degradation III (anaerobic)
Organism: an organism or community that the file does not name
8 reactions and 6 genes.

reaction | equation | compartment | EC | gene rule | PMID
ATP:acetate phosphotransferase | ATP + Acetate <=> ADP + Acetylphosphate | cytosol | 2.7.2.1 | CP001107_1_1303 | -
acetyl-CoA:phosphate acetyltransferase | Phosphate + Acetyl-CoA <=> CoA + Acetylphosphate | cytosol | 2.3.1.8 | CP001107_1_1255 | -
ATP:propanoate phosphotransferase | ATP + Propionate <=> ADP + Propionyl phosphate | cytosol | 2.7.2.15, 2.7.2.1 | CP001107_1_1303 | -
(S)-3-Hydroxybutanoyl-CoA hydro-lyase | (S)-3-Hydroxybutyryl-CoA <=> H2O + Crotonyl-CoA | cytosol | 4.2.1.55 | CP001107_1_876 | -
(3R)-3-Hydroxybutanoyl-CoA hydro-lyase | (R)-3-Hydroxybutanoyl-CoA <=> H2O + Crotonyl-CoA | cytosol | 4.2.1.55 | CP001107_1_876 | -
rxn03874 | H2O + H+ + Crotonyl-CoA <=> 3-Hydroxybutanoyl-CoA | cytosol | 4.2.1.55 | CP001107_1_876 | -
Butyryl-CoA dehydrogenase (Etf complex) | 2 NADH + Crotonyl-CoA + 2 Oxidizedferredoxin => 2 NAD + Butyryl-CoA + 2 Reducedferredoxin | cytosol | 1.3.1.109 | CP001107_1_639 or CP001107_1_640 | -
Butanoyl-CoA:acetate CoA-transferase | Acetate + Butyryl-CoA <=> Acetyl-CoA + Butyrate | cytosol | 2.8.3.8 | CP001107_1_2726 | -